One subsystem of Generated by homology with MetaCyc database (JunGeng/Microbiota-D3), a genome-scale metabolic model of Bacteroides thetaiotaomicron: 7 reactions and 11 genes.

1. fumarase;fumarate hydratase;fumarase C;fumarase A;fumarase B, EC 4.2.1.2
   (S)-malate ⇌ fumarate + H2O  (system)
   Genes: NP_811169.1
   Rhea 12463; KEGG R01082

2. fumarate reductase, EC 1.3.5.4
   fumarate + MQH2 ⇌ Menaquinones + succinate  (system)
   Genes: NP_811966.1

3. succinyl-CoA synthetase (ADP-forming);succinate-CoA ligase;Succinyl-CoA ligase;succinyl-CoA ligase, EC 6.2.1.5
   ATP + coenzyme A + succinate ⇌ ADP + phosphate + succinyl-CoA  (system)
   Genes: NP_809700.1 or NP_809701.1
   Rhea 17664; KEGG R00405

4. 2-oxoglutarate synthase;2-oxoglutarate:acceptor oxidoreductase;2-oxoglutarate:ferredoxin oxidoreductase, EC 1.2.7.3
   2-oxoglutarate + coenzyme A + 2 Oxidized-ferredoxins ⇌ CO2 + H+ + 2 Reduced-ferredoxins + succinyl-CoA  (system)
   Genes: NP_809243.1 or NP_809244.1 or NP_811748.1 or NP_811749.1
   Rhea 17300; KEGG R01197

5. pyruvate synthase;pyruvate:ferredoxin oxidoreductase;pyruvate ferredoxin oxidoreductase;pyruvate-ferredoxin oxidoreductase, EC 1.2.7.1
   coenzyme A + 2 Oxidized-ferredoxins + pyruvate ⇌ acetyl-CoA + CO2 + H+ + 2 Reduced-ferredoxins  (system)
   Genes: NP_810660.1
   Rhea 12768; KEGG R01196

6. citrate hydro-lyase;citrate dehydratase;citrate hydro-lyase (cis-aconitate-forming);aconitase;aconitate hydratase;Cytoplasmic aconitate hydratase
   citrate ⇌ cis-aconitate + H2O  (system)
   Genes: NP_810985.1
   Rhea 10231; KEGG R01325

7. malate dehydrogenase;malate dehydrogenase (NAD-linked);malate dehydrogenase (NAD), EC 1.1.1.37
   (S)-malate + NAD+ ⇌ NADH + oxaloacetate + H+  (system)
   Genes: NP_812822.1
   Rhea 21435; KEGG R00342

Subsystem: reductive TCA cycle II